Cardiolipin Biosynthesis CL(18:1(11Z)/16:1(9Z)/22:5(4Z,7Z,10Z,13Z,16Z)/18:1(9Z)) (SMP0078684, PW079700)

Organism: Bos taurus
Category: Metabolic

Description
Cardiolipin (CL) is an important component of the inner mitochondrial membrane where it constitutes about 20% of the total lipid composition. It is essential for the optimal function of numerous enzymes that are involved in mitochondrial energy metabolism. (Wikipedia) Cardiolipin biosynthesis occurs mainly in the mitochondria, but there also exists an alternative synthesis route for CDP-diacylglycerol that takes place in the endoplasmic reticulum. This second route may supplement this pathway. All membrane-localized enzymes are coloured dark green in the image. First, dihydroxyacetone phosphate (or glycerone phosphate) from glycolysis is used by the cytosolic enzyme glycerol-3-phosphate dehydrogenase [NAD(+)] to synthesize sn-glycerol 3-phosphate. Second, the mitochondrial outer membrane enzyme glycerol-3-phosphate acyltransferase esterifies an acyl-group to the sn-1 position of sn-glycerol 3-phosphate to form 1-acyl-sn-glycerol 3-phosphate (lysophosphatidic acid or LPA). Third, the enzyme 1-acyl-sn-glycerol-3-phosphate acyltransferase converts LPA into phosphatidic acid (PA or 1,2-diacyl-sn-glycerol 3-phosphate) by esterifying an acyl-group to the sn-2 position of the glycerol backbone. PA is then transferred to the inner mitochondrial membrane to continue cardiolipin synthesis. Fourth, magnesium-dependent phosphatidate cytidylyltransferase catalyzes the conversion of PA into CDP-diacylglycerol. Fifth, CDP-diacylglycerol--glycerol-3-phosphate 3-phosphatidyltransferase synthesizes phosphatidylglycerophosphate (PGP). Sixth, phosphatidylglycerophosphatase and protein-tyrosine phosphatase dephosphorylates PGP to form phosphatidylglycerol (PG). Last, cardiolipin synthase catalyzes the synthesis of cardiolipin by transferring a phosphatidyl group from a second CDP-diacylglycerol to PG. It requires a divalent metal cation cofactor.

Reactions
1. NADH + Dihydroxyacetone phosphate + Hydrogen Ion => NAD + Glycerol 3-phosphate; catalysed by Glycerol-3-phosphate dehydrogenase [NAD(+)], cytoplasmic (GPD1)
2. Glycerol 3-phosphate + cis-Vaccenoyl-CoA => Coenzyme A + LPA(18:1(11Z)/0:0); catalysed by Dihydroxyacetone phosphate acyltransferase (GNPAT)
3. Palmitoleyl-CoA + LPA(18:1(11Z)/0:0) => Coenzyme A + PA(18:1(11Z)/16:1(9Z)); catalysed by 1-acyl-sn-glycerol-3-phosphate acyltransferase delta (AGPAT4)
4. Transport: PA(18:1(11Z)/16:1(9Z)) [Mitochondrial Outer Membrane] => PA(18:1(11Z)/16:1(9Z)) [Mitochondrial Inner Membrane]
5. Cytidine triphosphate + PA(18:1(11Z)/16:1(9Z)) => CDP-DG(18:1(11Z)/16:1(9Z)) + Pyrophosphate; catalysed by Phosphatidate cytidylyltransferase 2 (CDS2); EC 2.7.7.41
6. CDP-DG(18:1(11Z)/16:1(9Z)) + Glycerol 3-phosphate => Cytidine monophosphate + PGP(18:1(11Z)/16:1(9Z)); catalysed by CDP-diacylglycerol--glycerol-3-phosphate 3-phosphatidyltransferase, mitochondrial (PGS1); EC 2.7.8.5
7. Water + PGP(18:1(11Z)/16:1(9Z)) => PG(18:1(11Z)/16:1(9Z)) + Phosphate; catalysed by Protein tyrosine phosphatase, mitochondrial 1 (PTPMT1)
8. PG(18:1(11Z)/16:1(9Z)) + CDP-DG(22:5(4Z,7Z,10Z,13Z,16Z)/18:1(9Z)) => Cytidine monophosphate + CL(18:1(11Z)/16:1(9Z)/22:5(4Z,7Z,10Z,13Z,16Z)/18:1(9Z)); catalysed by CRLS1 protein (CRLS1)

Linked pathways
Glycolysis via Dihydroxyacetone phosphate

Proteins
Glycerol-3-phosphate dehydrogenase [NAD(+)], cytoplasmic (GPD1, Q5EA88); Phosphatidate cytidylyltransferase 2 (CDS2, A0JNC1); Dihydroxyacetone phosphate acyltransferase (GNPAT, A4IF87); CDP-diacylglycerol--glycerol-3-phosphate 3-phosphatidyltransferase, mitochondrial (PGS1, Q2KJ28); CRLS1 protein (CRLS1, A5PJS7); Protein tyrosine phosphatase, mitochondrial 1 (PTPMT1, Q2NKZ7); 1-acyl-sn-glycerol-3-phosphate acyltransferase delta (AGPAT4, Q5E9R2)

Metabolites
CDP-DG(18:1(11Z)/16:1(9Z)); CDP-DG(22:5(4Z,7Z,10Z,13Z,16Z)/18:1(9Z)); CL(18:1(11Z)/16:1(9Z)/22:5(4Z,7Z,10Z,13Z,16Z)/18:1(9Z)); Coenzyme A; Cytidine monophosphate; Cytidine triphosphate; Dihydroxyacetone phosphate; Glycerol 3-phosphate; Hydrogen Ion; LPA(18:1(11Z)/0:0); NAD; NADH; PA(18:1(11Z)/16:1(9Z)); PG(18:1(11Z)/16:1(9Z)); PGP(18:1(11Z)/16:1(9Z)); Palmitoleyl-CoA; Phosphate; Pyrophosphate; Water; cis-Vaccenoyl-CoA